One subsystem of blankName (saracardoso/Metabolic_Models), a genome-scale metabolic model of Homo sapiens: 62 reactions and 71 genes.

1. MAR02029, EC 1.14.14.1
   2 H+ + O2 + testosterone → 19-hydroxytestosterone + H2O  (cytosol)
   Genes: CYP3A43 or CYP2D6 or CYP3A5 or CYP2C18 or CYP2E1 or CYP2J2 or CYP19A1 or CYP1B1 or CYP2C9 or CYP2C8 or CYP1A1 or CYP1A2 or CYP4B1 or CYP2U1 or CYP3A4 or CYP3A7 or CYP2C19 or CYP2S1 or CYP4F11 or CYP4Z1 or CYP4F12 or CYP4X1 or CYP4F8 or CYP2B6 or CYP2F1 or CYP2A13 or CYP2A7 or CYP2A6 or CYP3A7-CYP3A51P Closed in the default model.

2. MAR02030, EC 1.14.14.1
   19-hydroxytestosterone + 2 H+ + O2 → 19-oxo-testosterone + 2 H2O  (cytosol)
   Genes: CYP3A43 or CYP2D6 or CYP3A5 or CYP2C18 or CYP2E1 or CYP2J2 or CYP19A1 or CYP1B1 or CYP2C9 or CYP2C8 or CYP1A1 or CYP1A2 or CYP4B1 or CYP2U1 or CYP3A4 or CYP3A7 or CYP2C19 or CYP2S1 or CYP4F11 or CYP4Z1 or CYP4F12 or CYP4X1 or CYP4F8 or CYP2B6 or CYP2F1 or CYP2A13 or CYP2A7 or CYP2A6 or CYP3A7-CYP3A51P Closed in the default model.

3. MAR02031, EC 1.14.14.1
   19-oxo-testosterone + NADPH + O2 → estradiol-17beta + formate + H2O + NADP+  (cytosol)
   Genes: CYP3A43 or CYP2D6 or CYP3A5 or CYP2C18 or CYP2E1 or CYP2J2 or CYP19A1 or CYP1B1 or CYP2C9 or CYP2C8 or CYP1A1 or CYP1A2 or CYP4B1 or CYP2U1 or CYP3A4 or CYP3A7 or CYP2C19 or CYP2S1 or CYP4F11 or CYP4Z1 or CYP4F12 or CYP4X1 or CYP4F8 or CYP2B6 or CYP2F1 or CYP2A13 or CYP2A7 or CYP2A6 or CYP3A7-CYP3A51P
   MetaNetX MNXR135211 Closed in the default model.

4. MAR02042, EC 1.14.14.1
   estradiol-17beta + H+ + NADPH + O2 → 2-hydroxyestradiol-17beta + H2O + NADP+  (cytosol)
   Genes: CYP3A43 or CYP2D6 or CYP3A5 or CYP2C18 or CYP2E1 or CYP2J2 or CYP19A1 or CYP1B1 or CYP2C9 or CYP2C8 or CYP1A1 or CYP1A2 or CYP4B1 or CYP2U1 or CYP3A4 or CYP3A7 or CYP2C19 or CYP2S1 or CYP4F11 or CYP4Z1 or CYP4F12 or CYP4X1 or CYP4F8 or CYP2B6 or CYP2F1 or CYP2A13 or CYP2A7 or CYP2A6
   Evidence: PMID 9380738
   KEGG R03090; MetaNetX MNXR103767

5. MAR02044, EC 2.1.1.6
   2-hydroxy-3-methoxy-17beta-estradiol + H+ + SAH ⇌ 2-hydroxyestradiol-17beta + SAM  (cytosol)
   Genes: COMT or LRRC51 or TOMT
   Evidence: PMID 9380738, 11559542, 9380738, 11559542, 11559542, 9380738, 9380738, 11559542
   KEGG R04764; MetaNetX MNXR103524

6. MAR02045, EC 2.1.1.6
   2-hydroxyestradiol-17beta + SAM ⇌ 2-methoxyestradiol-17beta + H+ + SAH  (cytosol)
   Genes: COMT or LRRC51 or TOMT
   Evidence: PMID 11559542
   KEGG R04764; MetaNetX MNXR103664

7. MAR02099, EC 1.11.1.7, 1.11.1.8, 1.11.2.2
   17beta-estradiol-2,3-semiquinone + 2 H2O ⇌ 2-hydroxyestradiol-17beta + H+ + H2O2  (cytosol)
   Genes: MPO or TPO or PRDX6 or EPX or LPO

8. MAR02046, EC 1.14.13.67
   estradiol-17beta + H+ + NADPH + O2 → 4-hydroxy-17beta-estradiol + H2O + NADP+  (cytosol)
   Genes: CYP3A4
   Evidence: PMID 1449532, 9380738, 9380738, 1449532, 1449532, 9380738, 9380738, 1449532
   MetaNetX MNXR102261

9. MAR02048, EC 2.1.1.6
   4-hydroxy-17beta-estradiol + SAM ⇌ 4-methoxy-17beta-estradiol + H+ + SAH  (cytosol)
   Genes: COMT or LRRC51 or TOMT
   Evidence: PMID 9380738, 11559542, 11559542, 11559542, 11559542, 9380738, 9380738, 9380738
   MetaNetX MNXR103525

10. MAR02088, EC 1.11.1.7, 1.11.1.8, 1.11.2.2
   17beta-estradiol-3,4-semiquinone + 2 H2O ⇌ 4-hydroxy-17beta-estradiol + H2O2  (cytosol)
   Genes: MPO or TPO or PRDX6 or EPX or LPO

11. MAR02032, EC 1.14.14.1
   4-androstene-3,17-dione + 2 H+ + O2 → 19-hydroxyandrostenedione + H2O  (cytosol)
   Genes: CYP3A43 or CYP2D6 or CYP3A5 or CYP2C18 or CYP2E1 or CYP2J2 or CYP19A1 or CYP1B1 or CYP2C9 or CYP2C8 or CYP1A1 or CYP1A2 or CYP4B1 or CYP2U1 or CYP3A4 or CYP3A7 or CYP2C19 or CYP2S1 or CYP4F11 or CYP4Z1 or CYP4F12 or CYP4X1 or CYP4F8 or CYP2B6 or CYP2F1 or CYP2A13 or CYP2A7 or CYP2A6 or CYP3A7-CYP3A51P
   KEGG R04759

12. MAR02033, EC 1.14.14.1
   19-hydroxyandrostenedione + 2 H+ + O2 → 19-oxoandrostenedione + 2 H2O  (cytosol)
   Genes: CYP3A43 or CYP2D6 or CYP3A5 or CYP2C18 or CYP2E1 or CYP2J2 or CYP19A1 or CYP1B1 or CYP2C9 or CYP2C8 or CYP1A1 or CYP1A2 or CYP4B1 or CYP2U1 or CYP3A4 or CYP3A7 or CYP2C19 or CYP2S1 or CYP4F11 or CYP4Z1 or CYP4F12 or CYP4X1 or CYP4F8 or CYP2B6 or CYP2F1 or CYP2A13 or CYP2A7 or CYP2A6 or CYP3A7-CYP3A51P

13. MAR02034, EC 1.14.14.1
   19-oxoandrostenedione + NADPH + O2 → estrone + formate + H2O + NADP+  (cytosol)
   Genes: CYP3A43 or CYP2D6 or CYP3A5 or CYP2C18 or CYP2E1 or CYP2J2 or CYP19A1 or CYP1B1 or CYP2C9 or CYP2C8 or CYP1A1 or CYP1A2 or CYP4B1 or CYP2U1 or CYP3A4 or CYP3A7 or CYP2C19 or CYP2S1 or CYP4F11 or CYP4Z1 or CYP4F12 or CYP4X1 or CYP4F8 or CYP2B6 or CYP2F1 or CYP2A13 or CYP2A7 or CYP2A6 or CYP3A7-CYP3A51P
   KEGG R02351; MetaNetX MNXR134312

14. MAR02036, EC 1.1.1.62
   estrone + H+ + NADPH → estradiol-17beta + NADP+  (cytosol)
   Genes: HSD17B6 or HSD17B2 or HSD17B1 or HSD17B7 or HSD17B12 or HSD17B11 or HSD17B8
   Evidence: PMID 19027824
   KEGG R02353; MetaNetX MNXR100715 Closed in the default model.

15. MAR02037, EC 2.8.2.4
   estrone + PAPS → estrone 3-sulfate + H+ + PAP  (cytosol)
   Genes: SULT1E1 or SULT1A1 or SULT1A3
   KEGG R02350; MetaNetX MNXR107457 Closed in the default model.

16. MAR02038, EC 3.1.6.1, 3.1.6.2
   estrone 3-sulfate + H2O → estrone + H+ + sulfate  (cytosol)
   Genes: ARSD or STS or ARSL
   Rhea 31056, 31055; KEGG R03980; MetaNetX MNXR108566 Closed in the default model.

17. MAR02049, EC 1.14.13.67
   estrone + H+ + NADPH + O2 → 4-hydroxyestrone + H2O + NADP+  (cytosol)
   Genes: CYP3A4
   Evidence: PMID 9380738, 1449532, 9380738, 9380738, 9380738, 1449532, 1449532, 1449532
   MetaNetX MNXR103522

18. MAR02052, EC 2.1.1.6
   4-hydroxyestrone + SAM ⇌ 4-methoxyestrone + H+ + SAH  (cytosol)
   Genes: COMT or LRRC51 or TOMT
   Evidence: PMID 9380738, 11559542, 11559542, 11559542, 9380738, 11559542, 9380738, 9380738
   MetaNetX MNXR103526

19. MAR02076, EC 1.11.1.7, 1.11.1.8, 1.11.2.2
   4-hydroxyestrone + H+ + H2O2 ⇌ estrone-3,4-semiquinone + 2 H2O  (cytosol)
   Genes: MPO or TPO or PRDX6 or EPX or LPO

20. MAR02079
   estrone-3,4-semiquinone + O2 → estrone-3,4-quinone + H+ + O2-  (cytosol)
   Evidence: PMID 9380738, 9380738, 9380738
   MetaNetX MNXR103533

21. MAR02083, EC 2.5.1.18
   4-hydroxyestrone-2-S-glutathione ⇌ estrone-3,4-quinone + GSH  (cytosol)
   Genes: MGST1 or GSTO2 or GSTP1 or MGST2 or GSTT2 or GSTZ1 or GSTT2B or GSTM1 or GSTM5 or GSTM3 or MGST3 or GSTO1 or HPGDS or GSTM4 or GSTA4 or GSTA3 or GSTA5 or GSTK1 or GSTM2 or GSTA1 or GSTA2
   Evidence: PMID 9380738, 12119004, 12119004, 12119004, 9380738, 12119004, 9380738, 9380738
   MetaNetX MNXR103550

22. MAR02068, EC 2.5.1.18
   2-hydroxyestrone-1-S-glutathione ⇌ estrone-2,3-quinone + GSH  (cytosol)
   Genes: MGST1 or GSTO2 or GSTP1 or MGST2 or GSTT2 or GSTZ1 or GSTT2B or GSTM1 or GSTM5 or GSTM3 or MGST3 or GSTO1 or HPGDS or GSTM4 or GSTA4 or GSTA3 or GSTA5 or GSTK1 or GSTM2 or GSTA1 or GSTA2
   Evidence: PMID 9380738, 12119004, 12119004, 12119004, 12119004, 9380738, 9380738, 9380738
   MetaNetX MNXR103548

23. MAR02072, EC 2.5.1.18
   2-hydroxyestrone-4-S-glutathione ⇌ estrone-2,3-quinone + GSH  (cytosol)
   Genes: MGST1 or GSTO2 or GSTP1 or MGST2 or GSTT2 or GSTZ1 or GSTT2B or GSTM1 or GSTM5 or GSTM3 or MGST3 or GSTO1 or HPGDS or GSTM4 or GSTA4 or GSTA3 or GSTA5 or GSTK1 or GSTM2 or GSTA1 or GSTA2
   Evidence: PMID 9380738
   MetaNetX MNXR103651

24. MAR02095, EC 2.5.1.18
   17beta-estradiol-3,4-quinone + GSH ⇌ 4-hydroxy-17beta-estradiol-2-S-glutathione  (cytosol)
   Genes: MGST1 or GSTO2 or GSTP1 or MGST2 or GSTT2 or GSTZ1 or GSTT2B or GSTM1 or GSTM5 or GSTM3 or MGST3 or GSTO1 or HPGDS or GSTM4 or GSTA4 or GSTA3 or GSTA5 or GSTK1 or GSTM2 or GSTA1 or GSTA2
   Evidence: PMID 12119004, 9380738, 9380738, 12119004, 9380738, 12119004, 9380738, 12119004
   MetaNetX MNXR103549

25. MAR02106, EC 2.5.1.18
   17beta-estradiol-2,3-quinone + GSH ⇌ 2-hydroxy-17beta-estradiol-4-S-glutathione  (cytosol)
   Genes: MGST1 or GSTO2 or GSTP1 or MGST2 or GSTT2 or GSTZ1 or GSTT2B or GSTM1 or GSTM5 or GSTM3 or MGST3 or GSTO1 or HPGDS or GSTM4 or GSTA4 or GSTA3 or GSTA5 or GSTK1 or GSTM2 or GSTA1 or GSTA2
   Evidence: PMID 9705753
   MetaNetX MNXR103529

26. MAR02110, EC 2.5.1.18
   17beta-estradiol-2,3-quinone + GSH ⇌ 2-hydroxy-17beta-estradiol-1-S-glutathione  (cytosol)
   Genes: MGST1 or GSTO2 or GSTP1 or MGST2 or GSTT2 or GSTZ1 or GSTT2B or GSTM1 or GSTM5 or GSTM3 or MGST3 or GSTO1 or HPGDS or GSTM4 or GSTA4 or GSTA3 or GSTA5 or GSTK1 or GSTM2 or GSTA1 or GSTA2
   Evidence: PMID 9380738
   MetaNetX MNXR103650

27. MAR02053, EC 1.14.14.1
   estrone + H+ + NADPH + O2 → 16alpha-hydroxyestrone + H2O + NADP+  (cytosol)
   Genes: CYP3A43 or CYP2D6 or CYP3A5 or CYP2C18 or CYP2E1 or CYP2J2 or CYP19A1 or CYP1B1 or CYP2C9 or CYP2C8 or CYP1A1 or CYP1A2 or CYP4B1 or CYP2U1 or CYP3A4 or CYP3A7 or CYP2C19 or CYP2S1 or CYP4F11 or CYP4Z1 or CYP4F12 or CYP4X1 or CYP4F8 or CYP2B6 or CYP2F1 or CYP2A13 or CYP2A7 or CYP2A6
   Evidence: PMID 12038704, 10337002
   KEGG R02356; MetaNetX MNXR103638

28. MAR02055, EC 1.14.13.67
   estrone + H+ + NADPH + O2 → 2-hydroxyestrone + H2O + NADP+  (cytosol)
   Genes: CYP3A4
   Evidence: PMID 9380738, 1449532, 9380738, 1449532, 9380738, 1449532, 9380738, 1449532
   KEGG R02355; MetaNetX MNXR103523

29. MAR02058, EC 2.1.1.6
   2-hydroxyestrone + SAM ⇌ 2-methoxyestrone + H+ + SAH  (cytosol)
   Genes: COMT or LRRC51 or TOMT
   Evidence: PMID 11559542, 9380738, 11559542, 9380738, 9380738, 11559542, 11559542, 9380738
   KEGG R04762; MetaNetX MNXR103527

30. MAR02060, EC 2.1.1.6
   2-hydroxy-3-methoxyestrone + H+ + SAH ⇌ 2-hydroxyestrone + SAM  (cytosol)
   Genes: COMT or LRRC51 or TOMT
   Evidence: PMID 9380738, 9380738, 11559542, 11559542, 9380738, 9380738, 11559542, 11559542
   MetaNetX MNXR103528

31. MAR02061, EC 1.11.1.7, 1.11.1.8, 1.11.2.2
   2-hydroxyestrone + H+ + H2O2 ⇌ estrone-2,3-semiquinone + 2 H2O  (cytosol)
   Genes: MPO or TPO or PRDX6 or EPX or LPO

32. MAR02064
   estrone-2,3-semiquinone + O2 → estrone-2,3-quinone + H+ + O2-  (cytosol)
   Evidence: PMID 9380738, 9380738, 9380738
   MetaNetX MNXR103532

33. MAR02043, EC 1.14.14.1
   estradiol-17beta + H+ + NADPH + O2 → 2-hydroxyestradiol-17beta + H2O + NADP+  (endoplasmic reticulum)
   Genes: CYP3A43 or CYP2D6 or CYP3A5 or CYP2C18 or CYP2E1 or CYP2J2 or CYP19A1 or CYP1B1 or CYP2C9 or CYP2C8 or CYP1A1 or CYP1A2 or CYP4B1 or CYP2U1 or CYP3A4 or CYP3A7 or CYP2C19 or CYP2S1 or CYP4F11 or CYP4Z1 or CYP4F12 or CYP4X1 or CYP4F8 or CYP2B6 or CYP2F1 or CYP2A13 or CYP2A7 or CYP2A6
   Evidence: PMID 9380738
   KEGG R03090; MetaNetX MNXR103767

34. MAR02047, EC 1.14.13.67
   estradiol-17beta + H+ + NADPH + O2 → 4-hydroxy-17beta-estradiol + H2O + NADP+  (endoplasmic reticulum)
   Genes: CYP3A4
   Evidence: PMID 1449532, 9380738, 9380738, 1449532, 1449532, 9380738, 9380738, 1449532 Closed in the default model.

35. MAR02051, EC 1.14.13.67
   estrone + H+ + NADPH + O2 → 4-hydroxyestrone + H2O + NADP+  (endoplasmic reticulum)
   Genes: CYP3A4
   Evidence: PMID 9380738, 1449532, 9380738, 9380738, 9380738, 1449532, 1449532, 1449532
   MetaNetX MNXR103522

36. MAR02078, EC 1.11.1.7, 1.11.1.8, 1.11.2.2
   4-hydroxyestrone + H+ + H2O2 ⇌ estrone-3,4-semiquinone + 2 H2O  (endoplasmic reticulum)
   Genes: MPO or TPO or PRDX6 or EPX or LPO

37. MAR02054, EC 1.14.14.1
   estrone + H+ + NADPH + O2 → 16alpha-hydroxyestrone + H2O + NADP+  (endoplasmic reticulum)
   Genes: CYP3A43 or CYP2D6 or CYP3A5 or CYP2C18 or CYP2E1 or CYP2J2 or CYP19A1 or CYP1B1 or CYP2C9 or CYP2C8 or CYP1A1 or CYP1A2 or CYP4B1 or CYP2U1 or CYP3A4 or CYP3A7 or CYP2C19 or CYP2S1 or CYP4F11 or CYP4Z1 or CYP4F12 or CYP4X1 or CYP4F8 or CYP2B6 or CYP2F1 or CYP2A13 or CYP2A7 or CYP2A6
   Evidence: PMID 12038704, 10337002
   KEGG R02356; MetaNetX MNXR103638

38. MAR02057, EC 1.14.13.67
   estrone + H+ + NADPH + O2 → 2-hydroxyestrone + H2O + NADP+  (endoplasmic reticulum)
   Genes: CYP3A4
   Evidence: PMID 9380738, 1449532, 9380738, 1449532, 9380738, 1449532, 9380738, 1449532
   KEGG R02355; MetaNetX MNXR103523

39. MAR02059, EC 2.1.1.6
   2-hydroxyestrone + SAM ⇌ 2-methoxyestrone + H+ + SAH  (endoplasmic reticulum)
   Genes: COMT or LRRC51 or TOMT
   Evidence: PMID 11559542, 9380738, 11559542, 9380738, 9380738, 11559542, 11559542, 9380738
   KEGG R04762; MetaNetX MNXR103527

40. MAR02063, EC 1.11.1.7, 1.11.1.8, 1.11.2.2
   2-hydroxyestrone + H+ + H2O2 ⇌ estrone-2,3-semiquinone + 2 H2O  (endoplasmic reticulum)
   Genes: MPO or TPO or PRDX6 or EPX or LPO

41. MAR02069, EC 2.5.1.18
   2-hydroxyestrone-1-S-glutathione ⇌ estrone-2,3-quinone + GSH  (mitochondria)
   Genes: MGST1 or GSTO2 or GSTP1 or MGST2 or GSTT2 or GSTZ1 or GSTT2B or GSTM1 or GSTM5 or GSTM3 or MGST3 or GSTO1 or HPGDS or GSTM4 or GSTA4 or GSTA3 or GSTA5 or GSTK1 or GSTM2 or GSTA1 or GSTA2
   Evidence: PMID 9380738, 12119004, 12119004, 12119004, 12119004, 9380738, 9380738, 9380738
   MetaNetX MNXR103548

42. MAR02073, EC 2.5.1.18
   2-hydroxyestrone-4-S-glutathione ⇌ estrone-2,3-quinone + GSH  (mitochondria)
   Genes: MGST1 or GSTO2 or GSTP1 or MGST2 or GSTT2 or GSTZ1 or GSTT2B or GSTM1 or GSTM5 or GSTM3 or MGST3 or GSTO1 or HPGDS or GSTM4 or GSTA4 or GSTA3 or GSTA5 or GSTK1 or GSTM2 or GSTA1 or GSTA2
   Evidence: PMID 9380738
   MetaNetX MNXR103651

43. MAR02084, EC 2.5.1.18
   4-hydroxyestrone-2-S-glutathione ⇌ estrone-3,4-quinone + GSH  (mitochondria)
   Genes: MGST1 or GSTO2 or GSTP1 or MGST2 or GSTT2 or GSTZ1 or GSTT2B or GSTM1 or GSTM5 or GSTM3 or MGST3 or GSTO1 or HPGDS or GSTM4 or GSTA4 or GSTA3 or GSTA5 or GSTK1 or GSTM2 or GSTA1 or GSTA2
   Evidence: PMID 9380738, 12119004, 12119004, 12119004, 9380738, 12119004, 9380738, 9380738
   MetaNetX MNXR103550

44. MAR02096, EC 2.5.1.18
   17beta-estradiol-3,4-quinone + GSH ⇌ 4-hydroxy-17beta-estradiol-2-S-glutathione  (mitochondria)
   Genes: MGST1 or GSTO2 or GSTP1 or MGST2 or GSTT2 or GSTZ1 or GSTT2B or GSTM1 or GSTM5 or GSTM3 or MGST3 or GSTO1 or HPGDS or GSTM4 or GSTA4 or GSTA3 or GSTA5 or GSTK1 or GSTM2 or GSTA1 or GSTA2
   Evidence: PMID 12119004, 9380738, 9380738, 12119004, 9380738, 12119004, 9380738, 12119004
   MetaNetX MNXR103549

45. MAR02107, EC 2.5.1.18
   17beta-estradiol-2,3-quinone + GSH ⇌ 2-hydroxy-17beta-estradiol-4-S-glutathione  (mitochondria)
   Genes: MGST1 or GSTO2 or GSTP1 or MGST2 or GSTT2 or GSTZ1 or GSTT2B or GSTM1 or GSTM5 or GSTM3 or MGST3 or GSTO1 or HPGDS or GSTM4 or GSTA4 or GSTA3 or GSTA5 or GSTK1 or GSTM2 or GSTA1 or GSTA2
   Evidence: PMID 9705753
   MetaNetX MNXR103529

46. MAR02111, EC 2.5.1.18
   17beta-estradiol-2,3-quinone + GSH ⇌ 2-hydroxy-17beta-estradiol-1-S-glutathione  (mitochondria)
   Genes: MGST1 or GSTO2 or GSTP1 or MGST2 or GSTT2 or GSTZ1 or GSTT2B or GSTM1 or GSTM5 or GSTM3 or MGST3 or GSTO1 or HPGDS or GSTM4 or GSTA4 or GSTA3 or GSTA5 or GSTK1 or GSTM2 or GSTA1 or GSTA2
   Evidence: PMID 9380738
   MetaNetX MNXR103650

47. MAR02070, EC 2.5.1.18
   2-hydroxyestrone-1-S-glutathione ⇌ estrone-2,3-quinone + GSH  (endoplasmic reticulum)
   Genes: MGST1 or GSTO2 or GSTP1 or MGST2 or GSTT2 or GSTZ1 or GSTT2B or GSTM1 or GSTM5 or GSTM3 or MGST3 or GSTO1 or HPGDS or GSTM4 or GSTA4 or GSTA3 or GSTA5 or GSTK1 or GSTM2 or GSTA1 or GSTA2
   Evidence: PMID 9380738, 12119004, 12119004, 12119004, 12119004, 9380738, 9380738, 9380738
   MetaNetX MNXR103548

48. MAR02074, EC 2.5.1.18
   2-hydroxyestrone-4-S-glutathione ⇌ estrone-2,3-quinone + GSH  (endoplasmic reticulum)
   Genes: MGST1 or GSTO2 or GSTP1 or MGST2 or GSTT2 or GSTZ1 or GSTT2B or GSTM1 or GSTM5 or GSTM3 or MGST3 or GSTO1 or HPGDS or GSTM4 or GSTA4 or GSTA3 or GSTA5 or GSTK1 or GSTM2 or GSTA1 or GSTA2
   Evidence: PMID 9380738
   MetaNetX MNXR103651

49. MAR02085, EC 2.5.1.18
   4-hydroxyestrone-2-S-glutathione ⇌ estrone-3,4-quinone + GSH  (endoplasmic reticulum)
   Genes: MGST1 or GSTO2 or GSTP1 or MGST2 or GSTT2 or GSTZ1 or GSTT2B or GSTM1 or GSTM5 or GSTM3 or MGST3 or GSTO1 or HPGDS or GSTM4 or GSTA4 or GSTA3 or GSTA5 or GSTK1 or GSTM2 or GSTA1 or GSTA2
   Evidence: PMID 9380738, 12119004, 12119004, 12119004, 9380738, 12119004, 9380738, 9380738
   MetaNetX MNXR103550

50. MAR02097, EC 2.5.1.18
   17beta-estradiol-3,4-quinone + GSH ⇌ 4-hydroxy-17beta-estradiol-2-S-glutathione  (endoplasmic reticulum)
   Genes: MGST1 or GSTO2 or GSTP1 or MGST2 or GSTT2 or GSTZ1 or GSTT2B or GSTM1 or GSTM5 or GSTM3 or MGST3 or GSTO1 or HPGDS or GSTM4 or GSTA4 or GSTA3 or GSTA5 or GSTK1 or GSTM2 or GSTA1 or GSTA2
   Evidence: PMID 12119004, 9380738, 9380738, 12119004, 9380738, 12119004, 9380738, 12119004
   MetaNetX MNXR103549

51. MAR02108, EC 2.5.1.18
   17beta-estradiol-2,3-quinone + GSH ⇌ 2-hydroxy-17beta-estradiol-4-S-glutathione  (endoplasmic reticulum)
   Genes: MGST1 or GSTO2 or GSTP1 or MGST2 or GSTT2 or GSTZ1 or GSTT2B or GSTM1 or GSTM5 or GSTM3 or MGST3 or GSTO1 or HPGDS or GSTM4 or GSTA4 or GSTA3 or GSTA5 or GSTK1 or GSTM2 or GSTA1 or GSTA2
   Evidence: PMID 9705753
   MetaNetX MNXR103529

52. MAR02112, EC 2.5.1.18
   17beta-estradiol-2,3-quinone + GSH ⇌ 2-hydroxy-17beta-estradiol-1-S-glutathione  (endoplasmic reticulum)
   Genes: MGST1 or GSTO2 or GSTP1 or MGST2 or GSTT2 or GSTZ1 or GSTT2B or GSTM1 or GSTM5 or GSTM3 or MGST3 or GSTO1 or HPGDS or GSTM4 or GSTA4 or GSTA3 or GSTA5 or GSTK1 or GSTM2 or GSTA1 or GSTA2
   Evidence: PMID 9380738
   MetaNetX MNXR103650

53. MAR02071, EC 2.5.1.18
   2-hydroxyestrone-1-S-glutathione ⇌ estrone-2,3-quinone + GSH  (peroxisome)
   Genes: MGST1 or GSTO2 or GSTP1 or MGST2 or GSTT2 or GSTZ1 or GSTT2B or GSTM1 or GSTM5 or GSTM3 or MGST3 or GSTO1 or HPGDS or GSTM4 or GSTA4 or GSTA3 or GSTA5 or GSTK1 or GSTM2 or GSTA1 or GSTA2
   Evidence: PMID 9380738, 12119004, 12119004, 12119004, 12119004, 9380738, 9380738, 9380738
   MetaNetX MNXR103548

54. MAR02075, EC 2.5.1.18
   2-hydroxyestrone-4-S-glutathione ⇌ estrone-2,3-quinone + GSH  (peroxisome)
   Genes: MGST1 or GSTO2 or GSTP1 or MGST2 or GSTT2 or GSTZ1 or GSTT2B or GSTM1 or GSTM5 or GSTM3 or MGST3 or GSTO1 or HPGDS or GSTM4 or GSTA4 or GSTA3 or GSTA5 or GSTK1 or GSTM2 or GSTA1 or GSTA2
   Evidence: PMID 9380738
   MetaNetX MNXR103651

55. MAR02086, EC 2.5.1.18
   4-hydroxyestrone-2-S-glutathione ⇌ estrone-3,4-quinone + GSH  (peroxisome)
   Genes: MGST1 or GSTO2 or GSTP1 or MGST2 or GSTT2 or GSTZ1 or GSTT2B or GSTM1 or GSTM5 or GSTM3 or MGST3 or GSTO1 or HPGDS or GSTM4 or GSTA4 or GSTA3 or GSTA5 or GSTK1 or GSTM2 or GSTA1 or GSTA2
   Evidence: PMID 9380738, 12119004, 12119004, 12119004, 9380738, 12119004, 9380738, 9380738
   MetaNetX MNXR103550

56. MAR02098, EC 2.5.1.18
   17beta-estradiol-3,4-quinone + GSH ⇌ 4-hydroxy-17beta-estradiol-2-S-glutathione  (peroxisome)
   Genes: MGST1 or GSTO2 or GSTP1 or MGST2 or GSTT2 or GSTZ1 or GSTT2B or GSTM1 or GSTM5 or GSTM3 or MGST3 or GSTO1 or HPGDS or GSTM4 or GSTA4 or GSTA3 or GSTA5 or GSTK1 or GSTM2 or GSTA1 or GSTA2
   Evidence: PMID 12119004, 9380738, 9380738, 12119004, 9380738, 12119004, 9380738, 12119004
   MetaNetX MNXR103549

57. MAR02109, EC 2.5.1.18
   17beta-estradiol-2,3-quinone + GSH ⇌ 2-hydroxy-17beta-estradiol-4-S-glutathione  (peroxisome)
   Genes: MGST1 or GSTO2 or GSTP1 or MGST2 or GSTT2 or GSTZ1 or GSTT2B or GSTM1 or GSTM5 or GSTM3 or MGST3 or GSTO1 or HPGDS or GSTM4 or GSTA4 or GSTA3 or GSTA5 or GSTK1 or GSTM2 or GSTA1 or GSTA2
   Evidence: PMID 9705753
   MetaNetX MNXR103529

58. MAR02113, EC 2.5.1.18
   17beta-estradiol-2,3-quinone + GSH ⇌ 2-hydroxy-17beta-estradiol-1-S-glutathione  (peroxisome)
   Genes: MGST1 or GSTO2 or GSTP1 or MGST2 or GSTT2 or GSTZ1 or GSTT2B or GSTM1 or GSTM5 or GSTM3 or MGST3 or GSTO1 or HPGDS or GSTM4 or GSTA4 or GSTA3 or GSTA5 or GSTK1 or GSTM2 or GSTA1 or GSTA2
   Evidence: PMID 9380738
   MetaNetX MNXR103650

59. MAR02089, EC 1.11.1.7, 1.11.1.8, 1.11.2.2
   17beta-estradiol-3,4-semiquinone + 2 H2O → 4-hydroxy-17beta-estradiol + H2O2  (lysosome)
   Genes: MPO or TPO or PRDX6 or EPX or LPO Closed in the default model.

60. MAR02091
   17beta-estradiol-3,4-semiquinone + O2 → 17beta-estradiol-3,4-quinone + O2-  (cytosol)
   Evidence: PMID 9380738, 9380738, 9380738
   MetaNetX MNXR103535

61. MAR02100, EC 1.11.1.7, 1.11.1.8, 1.11.2.2
   17beta-estradiol-2,3-semiquinone + 2 H2O ⇌ 2-hydroxyestradiol-17beta + H+ + H2O2  (lysosome)
   Genes: MPO or TPO or PRDX6 or EPX or LPO

62. MAR02102
   17beta-estradiol-2,3-semiquinone + O2 → 17beta-estradiol-2,3-quinone + H+ + O2-  (cytosol)
   Evidence: PMID 9380738, 9380738, 9380738
   MetaNetX MNXR103534

Genes: CYP3A43, CYP2D6, CYP3A5, CYP2C18, CYP2E1, CYP2J2, CYP19A1, CYP1B1, CYP2C9, CYP2C8, CYP1A1, CYP1A2, CYP4B1, CYP2U1, CYP3A4, CYP3A7, CYP2C19, CYP2S1, CYP4F11, CYP4Z1, CYP4F12, CYP4X1, CYP4F8, CYP2B6, CYP2F1, CYP2A13, CYP2A7, CYP2A6, CYP3A7-CYP3A51P, HSD17B6, HSD17B2, HSD17B1, HSD17B7, HSD17B12, HSD17B11, HSD17B8, SULT1E1, SULT1A1, SULT1A3, ARSD, STS, ARSL, COMT, LRRC51, TOMT, MPO, TPO, PRDX6, EPX, LPO, MGST1, GSTO2, GSTP1, MGST2, GSTT2, GSTZ1, GSTT2B, GSTM1, GSTM5, GSTM3, MGST3, GSTO1, HPGDS, GSTM4, GSTA4, GSTA3, GSTA5, GSTK1, GSTM2, GSTA1, GSTA2

Subsystem: Estrogen metabolism